SRR9274983.asm1 (Gibbons-Lab/2021_microbiome_course_data): genome-scale metabolic model of an organism or community that the file does not name
File SRR9274983.asm1.xml.gz in the GitHub repository Gibbons-Lab/2021_microbiome_course_data.
Description: This model was built with CarveMe version 1.5.1

The model has 2275 reactions, 1461 metabolites and 551 genes. Metabolites by compartment: cytosol 1007, extracellular space 233, periplasm 221.
The model file names no subsystems; reactions are grouped by the subsystem or pathway that their identifiers have in BiGG, VMH, KEGG or MetaCyc, so a group may be only a fragment of its pathway.

Subsystems (reactions, genes):
- Exchange and demand reactions: 232, 0
- Transport, Inner Membrane: 206, 97
- Transport: 169, 110
- Alternate Carbon Metabolism: 110, 76
- Cofactor and Prosthetic Group Biosynthesis: 103, 70
- Glycerophospholipid metabolism: 95, 10
- Nucleotide Salvage Pathway: 81, 44
- Transport, Outer Membrane Porin: 78, 1
- PHAs Metabolism: 73, 1
- Fatty Acid Metabolism: 65, 12
- Cell Envelope Biosynthesis: 48, 23
- Reactions with no subsystem: 47, 29
- Inorganic Ion Transport and Metabolism: 45, 37
- Transport, extracellular: 42, 28
- Amino Acid Metabolism: 40, 24
- Membrane Lipid Metabolism: 34, 4
- Arginine and proline metabolism: 32, 20
- Cholesterol degradation: 29, 2
- Methionine Metabolism: 29, 20
- Purine and Pyrimidine Biosynthesis: 28, 32
- Glycolysis / Gluconeogenesis: 23, 24
- Murein Recycling: 22, 10
- Tyrosine, Tryptophan, and Phenylalanine Metabolism: 22, 24
- Valine, leucine, and isoleucine metabolism: 20, 16
- Transport, Outer Membrane: 19, 0
- Histidine metabolism: 18, 13
- Amino acids and related molecules: 17, 10
- Cofactor and Prosthetic Group Metabolism: 17, 15
- Nucleotide Metabolism: 16, 15
- Threonine and Lysine Metabolism: 16, 20
- Pentose phosphate pathway: 14, 12
- Cysteine Metabolism: 13, 12
- Pyruvate metabolism: 13, 15
- Citric Acid Cycle: 13, 16
- Oxidative Phosphorylation: 13, 18
- Starch and sucrose metabolism: 13, 11
- Folate Metabolism: 13, 13
- Butanoate metabolism: 12, 8
- ATP-driven transport: 12, 15
- Purine metabolism: 11, 9
- Glycine and Serine Metabolism: 10, 15
- Carbohydrates and related molecules: 10, 6
- Xenobiotic tolerance: 10, 1
- Glycine, serine and threonine metabolism: 9, 8
- Alternate Carbon and Nitrogen source, Amines and Polyamines Metabolism: 9, 1
- Polyprenyl Metabolism: 8, 3
- Metabolite Repair: 8, 1
- Nucleotides and nucleic acids: 8, 3
- Alanine and Aspartate Metabolism: 7, 12
- Secondary transporters: 7, 4
- Fatty acid activation: 7, 6
- Lipid Metabolism: 7, 3
- Glutamate metabolism: 7, 12
- Transport, ABC system: 6, 9
- Fructose and mannose metabolism: 6, 5
- Pentose and glucuronate interconversions: 6, 3
- Nitrogen metabolism: 6, 3
- Pyrimidine metabolism: 6, 5
- Iron uptake and metabolism: 6, 3
- Transport of unknown mechanism: 5, 0
- Redox Metabolism: 5, 5
- Aromatic Compound degradation: 5, 2
- Pyrimidine catabolism: 5, 4
- Folate biosynthesis: 5, 3
- Carbohydrate Metabolism: 5, 2
- Valine, leucine and isoleucine degradation: 5, 4
- Murein Biosynthesis: 5, 4
- Thiamine metabolism: 4, 2
- Methylglyoxal Metabolism: 4, 7
- Transport, solvent extrusion: 4, 2
- Glyoxylate and dicarboxylate metabolism: 4, 4
- Glyoxylate Metabolism: 4, 3
- Sterol Biosynthesis: 4, 1
- Fatty acid synthesis: 4, 1
- Mannan Metabolism: 4, 1
- Xylan Metabolism: 4, 1
- Vitamins and Cofactor Biosynthesis: 4, 1
- Anaplerotic Reactions: 4, 5
- Central Metabolism: 3, 3
- Alanine, aspartate and glutamate metabolism: 3, 2
- Lysine metabolism: 3, 4
- Amino acid metabolism: Valine, Leucine and Isoleucine biosynthesis: 3, 3
- Lysine biosynthesis: 3, 3
- Nucleotides: 3, 1
- Purine metabolism (De novo): 3, 4
- Tryptophan metabolism: 3, 5
- Nicotinate and nicotinamide metabolism: 3, 2
- NAD Metabolism: 3, 2
- Lipids: 3, 1
- Fatty Acid Degradation: 3, 7
- Energy Production and Conversion: 3, 1
- Phosphate and sulfur: 3, 0
- PEP-dependent transporter: 3, 2
- Galactose metabolism: 3, 2
- Cell Wall/Membrane/Envelope Metabolism: 3, 2
- Ubiquinone and other terpenoid-quinone biosynthesis: 2, 0
- Riboflavin metabolism: 2, 2
- Selenoamino acid metabolism: 2, 2
- Stickland Reaction: 2, 2
- Glycerolipid metabolism: 2, 6
- Lysine degradation: 2, 0
- Other Amino Acid Metabolism: 2, 4
- Membrane bioenergetics: 2, 1
- One carbon pool by folate: 2, 1
- Alternate Carbon, Ascorbate and Aldarate Metabolism: 2, 1
- Cholesterol metabolism: 2, 2
- Glucan Metabolism: 2, 1
- Calvin cycle/Pentose phosphate pathway: 2, 1
- Terpenoid backbone biosynthesis: 2, 1
- Inositol phosphate metabolism: 2, 1
- Propanoate metabolism: 2, 2
- Mannitol Metabolism: 2, 1
- Sulfur metabolism: 2, 0
- Channel-type facilitator: 2, 1
- Biomass and maintenance functions: 2, 1
- TCA cycle: 2, 3
- Gluconeogenesis: 2, 1
- Phosphonate and phosphate metabolism: 2, 1
- Inorganic polyphosphates metabolism: 2, 1
- Vitamin B6 metabolism: 2, 1
- Aminosugar metabolism: 2, 2
- 1 2 Propanediol Catabolism: 1, 0
- Aromatic Compounds Degradation, B Ketoadipate pathway: 1, 0
- Benzoate degradation: 1, 0
- Urea cycle and metabolism of amino groups: 1, 1
- Aromatic Acid Breakdown: 1, 1
- Aminosugars metabolism: 1, 1
- Alternate Carbon, Butanediol Metabolism: 1, 1
- Pyruvate Met: 1, 1
- aminophosphonate metabolism: 1, 0
- Coenzymes and prosthetic groups: 1, 1
- Amino acid metabolism: Cysteine and Methionine metabolism: 1, 1
- IMP Biosynthesis: 1, 2
- Phenylalanine, tyrosine and tryptophan biosynthesis: 1, 2
- beta-Alanine metabolism: 1, 1
- Cofactor and Prosthetic Group Biosynthesis, Pantothenate and CoA Biosynthesis: 1, 1
- Alternate Carbon and Nitrogen source, Dipeptide Metabolism: 1, 1
- Cell Envelope Biosynthesis, Cellulose Metabolism: 1, 1
- Other function: 1, 1
- Carbon metabolism: 1, 0
- Alternate Carbon and Nitrogen source, Ectoine Metabolism: 1, 1
- Methionine Salvage: 1, 0
- Glutathione metabolism: 1, 1
- Phenylacetyl-CoA pathway: 1, 1
- Sulfite metabolism: 1, 0
- Aromatic Compounds Degradation, Toluene Pathway: 1, 0
- Citrate cycle (TCA cycle): 1, 1
- Fatty acid elongation: 1, 1
- L-alpha-aminoadipic acid (L-AAA) biosynthesis: 1, 0
- Laminarine Metabolism: 1, 1
- Alternate Carbon: 1, 1
- Cysteine and methionine metabolism: 1, 0
- Other: 1, 0
- Nitrite metabolism: 1, 1
- ORN transport: 1, 1
- Phenylalanine metabolism: 1, 0
- Pyruvate metabolism/TCA Reactions: 1, 1
- Translation: 1, 2
- Raffinose Metabolism: 1, 1
- Alternate Carbon source: 1, 1
- Oxidoreduction of electron transfer metabolites: 1, 1
- Thiamin Biosynthesis: 1, 1
- Peptidoglycan Metabolism: 1, 1

Biomass reaction Biomass reaction: 0.000223 10-Formyltetrahydrofolate + 0.513689 L-Alanine + 0.000223 S-Adenosyl-L-methionine + 0.295792 L-Arginine + 0.241055 L-Asparagine + 0.241055 L-Aspartate + 54.1248 ATP + 0.005205 Calcium + 0.005205 Chloride + 0.000576 Coenzyme A + 0.0001 Co2+ + 0.133508 CTP + 0.000709 Copper + 0.09158 L-Cysteine + 0.026166 DATP + 0.027017 DCTP + 0.027017 DGTP + 0.026166 DTTP + 0.000223 Flavin adenine dinucleotide oxidized + 0.006715 Fe2+ + 0.007808 Iron (Fe3+) + 0.26316 L-Glutamine + 0.26316 L-Glutamate + 0.612638 Glycine + 0.215096 GTP + 48.6015 H2O + 0.094738 L-Histidine + 0.290529 L-Isoleucine + 0.195193 Potassium + 0.450531 L-Leucine + 0.343161 L-Lysine + 0.153686 L-Methionine + 0.008675 Magnesium + 0.000223 5,10-Methylenetetrahydrofolate + 0.000691 Manganese + 0.0001 Menaquinol 8 + 0.001831 Nicotinamide adenine dinucleotide + 0.000447 Nicotinamide adenine dinucleotide phosphate + 0.185265 L-Phenylalanine + 0.221055 L-Proline + 0.000223 Pyridoxal 5'-phosphate + 0.000223 Riboflavin C17H20N4O6 + 0.215792 L-Serine + 0.004338 Sulfate + 0.000223 5,6,7,8-Tetrahydrofolate + 0.000223 Thiamine diphosphate + 0.253687 L-Threonine + 0.056843 L-Tryptophan + 0.137896 L-Tyrosine + 0.1 Undecaprenyl-diphospho-N-acetylmuramoyl-(N-acetylglucosamine)-L-ala-D-glu-meso-2,6-diaminopimeloyl-D-ala-D-ala + 0.144104 UTP + 0.423162 L-Valine + 0.000341 Zinc => 53.95 ADP + 53.95 H+ + 53.9457 Phosphate + 0.773903 Diphosphate